AGORA2 Streptococcus sanguinis SK408: Vitamin A metabolism
Organism: Streptococcus sanguinis SK408
4 reactions and 8 genes.

1. Retinol Dehydrogenase (All-Trans), EC 1.1.1.1, 1.1.1.105
   NAD+ + All-trans-Retinol <-> H+ + NADH + All-trans-Retinal  (cytosol)
   Genes: HMPREF9391_RS05180 or HMPREF9391_RS01690 or DQM63_RS02610 [WP_002901066.1] or HMPREF9391_RS06985 or HMPREF9391_RS03135
   Rhea 21287; KEGG R02124; MetaNetX MNXR103439

2. Retinol Isomerase (11-Cis), EC 5.2.1.7
   All-trans-Retinol <-> 11-cis-retinol  (cytosol)
   Genes: WP_002917440.1
   MetaNetX MNXR104002

3. Long-Chain-Alcohol O-Fatty-Acyltransferase, EC 2.3.1.75, 2.3.1.76, 2.3.1.135
   Palmitoyl-CoA (n-C16:0CoA) + 11-cis-retinol <-> 11-Cis-Retinyl-Palmitate + CoA  (cytosol)
   Genes: WP_002917200.1 or HMPREF9391_RS08555
   KEGG R08381

4. Acyl-CoA:retinol O-acyltransferase
   Acyl coenzyme A + All-trans-Retinol <-> Retinyl Ester + CoA + H+  (cytosol)
   Genes: WP_002917200.1 or HMPREF9391_RS08555